Transport, Outer Membrane Porin in Escherichia coli str K 12 substr MG1655 (part 2 of 2)
Subsystem of EMBL GEMs Escherichia coli str K 12 substr MG1655, a genome-scale metabolic model of Escherichia coli str K 12 substr MG1655. It holds 276 reactions and 16 genes.
The model file names no subsystems; reactions are grouped by the subsystem or pathway that their identifiers have in BiGG, VMH, KEGG or MetaCyc, so a group may be only a fragment of its pathway.

138. Glyceraldehyde transport via diffusion (extracellular to periplasm) (GLYALDtex)
   D-Glyceraldehyde [extracellular space] <=> D-Glyceraldehyde [periplasm]
   Genes: NP_414776.1 or NP_415449.1 or NP_415895.1 or NP_416719.1

139. Glycine betaine transport via diffusion (extracellular to periplasm) (GLYBtex)
   Glycine betaine [extracellular space] <=> Glycine betaine [periplasm]
   Genes: NP_414776.1 or NP_415449.1 or NP_415895.1 or NP_416719.1

140. Glycerol-2-phosphate transport via diffusion (extracellular to periplasm) (GLYC2Ptex)
   Glycerol 2-phosphate [extracellular space] <=> Glycerol 2-phosphate [periplasm]
   Genes: NP_414776.1 or NP_415449.1 or NP_415895.1 or NP_416719.1

141. Glycerol-3-phosphate transport via diffusion (extracellular to periplasm) (GLYC3Ptex)
   Glycerol 3-phosphate [extracellular space] <=> Glycerol 3-phosphate [periplasm]
   Genes: NP_414776.1 or NP_415449.1 or NP_415895.1 or NP_416719.1

142. D-glycerate transport via diffusion (extracellular to periplasm) (GLYCAtex)
   (R)-Glycerate [extracellular space] <=> (R)-Glycerate [periplasm]
   Genes: NP_414776.1 or NP_415449.1 or NP_415895.1 or NP_416719.1

143. Glycolate transport via diffusion (extracellular to periplasm) (GLYCLTtex)
   Glycolate [extracellular space] <=> Glycolate [periplasm]
   Genes: NP_414776.1 or NP_415449.1 or NP_415895.1 or NP_416719.1

144. Glycerol transport via diffusion (extracellular to periplasm) (GLYCtex)
   Glycerol [extracellular space] <=> Glycerol [periplasm]
   Genes: NP_414776.1 or NP_415449.1 or NP_415895.1 or NP_416719.1 or NP_417096.1 or YP_026228.1

145. Glycine transport via diffusion (extracellular to periplasm) (GLYtex)
   Glycine [extracellular space] <=> Glycine [periplasm]
   Genes: NP_414776.1 or NP_415449.1 or NP_415895.1 or NP_416719.1

146. GMP transport via diffusion (extracellular to periplasm) (GMPtex)
   GMP [extracellular space] <=> GMP [periplasm]
   Genes: NP_414776.1 or NP_415449.1 or NP_415895.1 or NP_416719.1

147. Guanosine transport via diffusion (extracellular to periplasm) (GSNtex)
   Guanosine [extracellular space] <=> Guanosine [periplasm]
   Genes: NP_414776.1 or NP_415449.1 or NP_415895.1 or NP_416719.1

148. Glutathione transport via diffusion (extracellular to periplasm) (GTHRDtex)
   Reduced glutathione [extracellular space] <=> Reduced glutathione [periplasm]
   Genes: NP_414776.1 or NP_415449.1 or NP_415895.1 or NP_416719.1

149. GTP transport via diffusion (extracellular to periplasm) (GTPtex)
   GTP [extracellular space] <=> GTP [periplasm]
   Genes: NP_414776.1 or NP_415449.1 or NP_415895.1 or NP_416719.1

150. Hydrogen peroxide transport via diffusion (external) (H2O2tex)
   Hydrogen peroxide [extracellular space] <=> Hydrogen peroxide [periplasm]
   Genes: NP_414776.1 or NP_415449.1 or NP_415895.1 or NP_416719.1

151. H2O transport via diffusion (extracellular to periplasm) (H2Otex)
   H2O [extracellular space] <=> H2O [periplasm]
   Genes: NP_414776.1 or NP_415269.1 or NP_415449.1 or NP_415477.1 or NP_415835.1 or NP_415895.1 or NP_416719.1 or NP_417096.1 or NP_418311.1 or YP_026228.1 (can also be spontaneous)

152. H2s transport via diffusion (extracellular to periplasm) (H2Stex)
   Hydrogen sulfide [extracellular space] <=> Hydrogen sulfide [periplasm]
   Genes: NP_414776.1 or NP_415449.1 or NP_415895.1 or NP_416719.1

153. Hydrogen transport via diffusion (extracellular to periplasm) (H2tex)
   H2 [extracellular space] <=> H2 [periplasm]
   Genes: NP_414776.1 or NP_415449.1 or NP_415895.1 or NP_416719.1 or NP_417096.1 or YP_026228.1

154. 3-hydroxycinnamic acid transport via diffusion (extracellular to periplasm) (HCINNMtex)
   3-hydroxycinnamic acid [extracellular space] <=> 3-hydroxycinnamic acid [periplasm]
   Genes: NP_414776.1 or NP_415449.1 or NP_415895.1 or NP_416719.1

155. Mercury (Hg+2) transport via diffusion (extracellular to periplasm) (HG2tex)
   Hg2+ [extracellular space] <=> Hg2+ [periplasm]
   Genes: NP_414776.1 or NP_415449.1 or NP_415895.1 or NP_416719.1

156. L-histidine transport via diffusion (extracellular to periplasm) (HIStex)
   L-Histidine [extracellular space] <=> L-Histidine [periplasm]
   Genes: NP_414776.1 or NP_415449.1 or NP_415895.1 or NP_416719.1

157. L-homoserine transport via diffusion (extracellular to periplasm) (HOMtex)
   L-Homoserine [extracellular space] <=> L-Homoserine [periplasm]
   Genes: NP_414776.1 or NP_415449.1 or NP_415895.1 or NP_416719.1

158. 3-(3-hydroxyphenyl)propionate transport via diffusion (extracellular to periplasm) (HPPPNtex)
   3-(3-hydroxy-phenyl)propionate [extracellular space] <=> 3-(3-hydroxy-phenyl)propionate [periplasm]
   Genes: NP_414776.1 or NP_415449.1 or NP_415895.1 or NP_416719.1

159. Proton transport via diffusion (extracellular to periplasm) (Htex)
   H+ [extracellular space] <=> H+ [periplasm]
   Genes: NP_414776.1 or NP_415449.1 or NP_415895.1 or NP_416719.1 or NP_417096.1 or YP_026228.1

160. Hexanoate transport via diffusion (extracellular to periplasm) (HXAtex)
   Hexanoate (n-C6:0) [extracellular space] <=> Hexanoate (n-C6:0) [periplasm]
   Genes: NP_414776.1 or NP_415449.1 or NP_415895.1 or NP_416719.1

161. Hypoxanthine transport via diffusion (extracellular to periplasm) (HYXNtex)
   Hypoxanthine [extracellular space] <=> Hypoxanthine [periplasm]
   Genes: NP_414776.1 or NP_415449.1 or NP_415895.1 or NP_416719.1 or NP_417096.1 or YP_026228.1

162. Citrate transport via diffusion extracellular to periplasm (ICITtex)
   Isocitrate [extracellular space] <=> Isocitrate [periplasm]
   Genes: NP_414776.1 or NP_414928.2 or NP_415684.1 or NP_415895.1 or NP_416719.1

163. L-idonate transport via diffusion (extracellular to periplasm) (IDONtex)
   L-Idonate [extracellular space] <=> L-Idonate [periplasm]
   Genes: NP_414776.1 or NP_415449.1 or NP_415895.1 or NP_416719.1

164. L-isoleucine transport via diffusion (extracellular to periplasm) (ILEtex)
   L-Isoleucine [extracellular space] <=> L-Isoleucine [periplasm]
   Genes: NP_414776.1 or NP_415449.1 or NP_415895.1 or NP_416719.1 or NP_417096.1 or YP_026228.1

165. IMP transport via diffusion (extracellular to periplasm) (IMPtex)
   IMP [extracellular space] <=> IMP [periplasm]
   Genes: NP_414776.1 or NP_415449.1 or NP_415895.1 or NP_416719.1

166. Indole transport via diffusion (extracellular to periplasm) (INDOLEtex)
   Indole [extracellular space] <=> Indole [periplasm]
   Genes: NP_414776.1 or NP_415449.1 or NP_415895.1 or NP_416719.1

167. Inositol transport via diffusion (extracellular to periplasm) (INSTtex)
   Myo-Inositol [extracellular space] <=> Myo-Inositol [periplasm]
   Genes: NP_414776.1 or NP_415449.1 or NP_415895.1 or NP_416719.1

168. Isethionate transport via diffusion (extracellular to periplasm) (ISETACtex)
   Isethionic acid [extracellular space] <=> Isethionic acid [periplasm]
   Genes: NP_414776.1 or NP_415449.1 or NP_415895.1 or NP_416719.1 or NP_417096.1 or YP_026228.1

169. Potassium transport via diffusion (extracellular to periplasm) (Ktex)
   Potassium [extracellular space] <=> Potassium [periplasm]
   Genes: NP_414776.1 or NP_415449.1 or NP_415895.1 or NP_416719.1 or NP_417096.1 or YP_026228.1

170. L-alanyl-D-glutamate transport via diffusion (extracellular to periplasm) (LALADGLUtex)
   L-alanine-D-glutamate [extracellular space] <=> L-alanine-D-glutamate [periplasm]
   Genes: NP_414776.1 or NP_415449.1 or NP_415895.1 or NP_416719.1

171. L-alanyl-L-glutamate transport via diffusion (extracellular to periplasm) (LALALGLUtex)
   L-alanine-L-glutamate [extracellular space] <=> L-alanine-L-glutamate [periplasm]
   Genes: NP_414776.1 or NP_415449.1 or NP_415895.1 or NP_416719.1

172. Lactose transport via diffusion (extracellular to periplasm) (LCTStex)
   Lactose [extracellular space] <=> Lactose [periplasm]
   Genes: NP_414776.1 or NP_415449.1 or NP_415895.1 or NP_416719.1

173. L-leucine transport via diffusion (extracellular to periplasm) (LEUtex)
   L-Leucine [extracellular space] <=> L-Leucine [periplasm]
   Genes: NP_414776.1 or NP_415449.1 or NP_415895.1 or NP_416719.1 or NP_417096.1 or YP_026228.1

174. Lipoate transport via diffusion (extracellular to periplasm) (LIPOtex)
   Lipoate [extracellular space] <=> Lipoate [periplasm]
   Genes: NP_414776.1 or NP_415449.1 or NP_415895.1 or NP_416719.1

175. L-lactate transport via diffusion (extracellular to periplasm) (L_LACtex)
   L-Lactate [extracellular space] <=> L-Lactate [periplasm]
   Genes: NP_414776.1 or NP_415449.1 or NP_415895.1 or NP_416719.1

176. L-lysine transport via diffusion (extracellular to periplasm) (LYStex)
   L-Lysine [extracellular space] <=> L-Lysine [periplasm]
   Genes: NP_414776.1 or NP_415449.1 or NP_415895.1 or NP_416719.1 or NP_417096.1 or YP_026228.1

177. L-Lyxose transport via diffusion (extracellular to periplasm) (LYXtex)
   L-Lyxose [extracellular space] <=> L-Lyxose [periplasm]
   Genes: NP_414776.1 or NP_415449.1 or NP_415895.1 or NP_416719.1

178. D-Malate transport via diffusion (extracellular to periplasm) (MALDtex)
   D-Malate [extracellular space] <=> D-Malate [periplasm]
   Genes: NP_414776.1 or NP_415449.1 or NP_415895.1 or NP_416719.1

179. Malate transport via diffusion (extracellular to periplasm) (MALtex)
   L-Malate [extracellular space] <=> L-Malate [periplasm]
   Genes: NP_414776.1 or NP_415449.1 or NP_415895.1 or NP_416719.1

180. Mannose 6-phosphate transport via diffusion (extracellular to periplasm) (MAN6Ptex)
   D-Mannose 6-phosphate [extracellular space] <=> D-Mannose 6-phosphate [periplasm]
   Genes: NP_414776.1 or NP_415449.1 or NP_415895.1 or NP_416719.1

181. 2-O-alpha-mannosyl-D-glycerate transport via diffusion (extracellular to periplasm) (MANGLYCtex)
   2(alpha-D-Mannosyl)-D-glycerate [extracellular space] <=> 2(alpha-D-Mannosyl)-D-glycerate [periplasm]
   Genes: NP_414776.1 or NP_415449.1 or NP_415895.1 or NP_416719.1

182. D-mannose transport via diffusion (extracellular to periplasm) (MANtex)
   D-Mannose [extracellular space] <=> D-Mannose [periplasm]
   Genes: NP_414776.1 or NP_415449.1 or NP_415895.1 or NP_416719.1

183. Melibiose transport via diffusion (extracellular to periplasm) (MELIBtex)
   Melibiose [extracellular space] <=> Melibiose [periplasm]
   Genes: NP_414776.1 or NP_415449.1 or NP_415895.1 or NP_416719.1

184. Methanol transport via diffusion (extracellular to periplasm) (MEOHtex)
   Methanol [extracellular space] <=> Methanol [periplasm]
   Genes: NP_414776.1 or NP_415449.1 or NP_415895.1 or NP_416719.1 or NP_417096.1 or YP_026228.1

185. L-methionine S-oxide diffusion (extracellular) (METSOX1tex)
   L-Methionine Sulfoxide [extracellular space] <=> L-Methionine Sulfoxide [periplasm]
   Genes: NP_414776.1 or NP_415449.1 or NP_415895.1 or NP_416719.1

186. L-methionine R-oxide diffusion (extracellular) (METSOX2tex)
   L-methionine-R-sulfoxide [extracellular space] <=> L-methionine-R-sulfoxide [periplasm]
   Genes: NP_414776.1 or NP_415449.1 or NP_415895.1 or NP_416719.1

187. L-methionine transport via diffusion (extracellular to periplasm) (METtex)
   L-Methionine [extracellular space] <=> L-Methionine [periplasm]
   Genes: NP_414776.1 or NP_415449.1 or NP_415895.1 or NP_416719.1

188. Magnesium (Mg+2) transport via diffusion (extracellular to periplasm) (MG2tex)
   Magnesium [extracellular space] <=> Magnesium [periplasm]
   Genes: NP_414776.1 or NP_415449.1 or NP_415895.1 or NP_416719.1 or NP_417096.1 or YP_026228.1

189. Minocycline transport via diffusion (extracellular to periplasm) (MINCYCtex)
   Minocycline [extracellular space] <=> Minocycline [periplasm]
   Genes: NP_414776.1 or NP_415449.1 or NP_415895.1 or NP_416719.1

190. S-methyl-L-methionine transport via diffusion (extracellular to periplasm) (MMETtex)
   S-Methyl-L-methionine [extracellular space] <=> S-Methyl-L-methionine [periplasm]
   Genes: NP_414776.1 or NP_415449.1 or NP_415895.1 or NP_416719.1

191. Mannitol transport via diffusion (extracellular to periplasm) (MNLtex)
   D-Mannitol [extracellular space] <=> D-Mannitol [periplasm]
   Genes: NP_414776.1 or NP_415449.1 or NP_415895.1 or NP_416719.1

192. Manganese (Mn+2) transport via diffusion (extracellular to periplasm) (MNtex)
   Mn2+ [extracellular space] <=> Mn2+ [periplasm]
   Genes: NP_414776.1 or NP_415449.1 or NP_415895.1 or NP_416719.1 or NP_417096.1 or YP_026228.1

193. Molybdate transport via diffusion (extracellular to periplasm) (MOBDtex)
   Molybdate [extracellular space] <=> Molybdate [periplasm]
   Genes: NP_414776.1 or NP_415449.1 or NP_415895.1 or NP_416719.1 or NP_417096.1 or YP_026228.1

194. Methanesulfonate transport via diffusion (extracellular to periplasm) (MSO3tex)
   Methanesulfonate [extracellular space] <=> Methanesulfonate [periplasm]
   Genes: NP_414776.1 or NP_415449.1 or NP_415895.1 or NP_416719.1 or NP_417096.1 or YP_026228.1

195. Nitrious oxide transport via diffusion (extracellular to periplasm) (N2Otex)
   Nitrous oxide [extracellular space] <=> Nitrous oxide [periplasm]
   Genes: NP_414776.1 or NP_415449.1 or NP_415895.1 or NP_416719.1

196. Nicotinic acid transport via diffusion (extracellular to periplasm) (NACtex)
   Nicotinate [extracellular space] <=> Nicotinate [periplasm]
   Genes: NP_414776.1 or NP_415449.1 or NP_415895.1 or NP_416719.1

197. Sodium transport via diffusion (extracellular to periplasm) (NAtex)
   Sodium [extracellular space] <=> Sodium [periplasm]
   Genes: NP_414776.1 or NP_415449.1 or NP_415895.1 or NP_416719.1 or NP_417096.1 or YP_026228.1

198. Ammonia transport via diffusion (extracellular to periplasm) (NH4tex)
   Ammonium [extracellular space] <=> Ammonium [periplasm]
   Genes: NP_414776.1 or NP_415449.1 or NP_415895.1 or NP_416719.1 or NP_417096.1 or YP_026228.1 (can also be spontaneous)

199. Nickel transport via diffusion (extracellular to periplasm) (NI2tex)
   Nickel [extracellular space] <=> Nickel [periplasm]
   Genes: NP_414776.1 or NP_415449.1 or NP_415895.1 or NP_416719.1 or NP_417096.1 or YP_026228.1

200. NMN transport via diffusion (extracellular to periplasm) (NMNtex)
   NMN [extracellular space] <=> NMN [periplasm]
   Genes: NP_414776.1 or NP_415449.1 or NP_415895.1 or NP_416719.1

201. Nitrite transport via diffusion (extracellular to periplasm) (NO2tex)
   Nitrite [extracellular space] <=> Nitrite [periplasm]
   Genes: NP_414776.1 or NP_415449.1 or NP_415895.1 or NP_416719.1 or NP_417096.1 or YP_026228.1

202. Nitrate transport via diffusion (extracellular to periplasm) (NO3tex)
   Nitrate [extracellular space] <=> Nitrate [periplasm]
   Genes: NP_414776.1 or NP_415449.1 or NP_415895.1 or NP_416719.1 or NP_417096.1 or YP_026228.1

203. Nitric oxide transport via diffusion (extracellular to periplasm) (NOtex)
   Nitric oxide [extracellular space] <=> Nitric oxide [periplasm]
   Genes: NP_414776.1 or NP_415449.1 or NP_415895.1 or NP_416719.1

204. Oxygen transport via diffusion (extracellular to periplasm) (O2tex)
   O2 [extracellular space] <=> O2 [periplasm]
   Genes: NP_414776.1 or NP_415449.1 or NP_415895.1 or NP_416719.1

205. Oxaloacetate transport via diffusion extracellular to periplasm (OAAtex), EC 5.3.2.2
   Oxaloacetate [extracellular space] <=> Oxaloacetate [periplasm]
   Genes: NP_414776.1 or NP_414928.2 or NP_415684.1 or NP_415895.1 or NP_416719.1

206. Octanoate transport via diffusion (extracellular to periplasm) (OCTAtex)
   Octanoate (n-C8:0) [extracellular space] <=> Octanoate (n-C8:0) [periplasm]
   Genes: NP_414776.1 or NP_415449.1 or NP_415895.1 or NP_416719.1

207. Ornithine transport via diffusion (extracellular to periplasm) (ORNtex)
   Ornithine [extracellular space] <=> Ornithine [periplasm]
   Genes: NP_414776.1 or NP_415449.1 or NP_415895.1 or NP_416719.1

208. Orotate transport via diffusion (extracellular to periplasm) (OROTtex)
   Orotate [extracellular space] <=> Orotate [periplasm]
   Genes: NP_414776.1 or NP_415449.1 or NP_415895.1 or NP_416719.1

209. Phenethylacetaldehyde transport via diffusion (extracellular to periplasm) (PACALDtex)
   Phenylacetaldehyde [extracellular space] <=> Phenylacetaldehyde [periplasm]
   Genes: NP_414776.1 or NP_415449.1 or NP_415895.1 or NP_416719.1

210. Phenethylamine transport via diffusion (extracellular to periplasm) (PEAMNtex)
   Phenethylamine [extracellular space] <=> Phenethylamine [periplasm]
   Genes: NP_414776.1 or NP_415449.1 or NP_415895.1 or NP_416719.1

211. L-phenylalanine transport via diffusion (extracellular to periplasm) (PHEtex)
   L-Phenylalanine [extracellular space] <=> L-Phenylalanine [periplasm]
   Genes: NP_414776.1 or NP_415449.1 or NP_415895.1 or NP_416719.1

212. Phosphate transport via diffusion (extracellular to periplasm) (PItex)
   Phosphate [extracellular space] <=> Phosphate [periplasm]
   Genes: NP_414776.1 or NP_415449.1 or NP_415895.1 or NP_416719.1 or NP_417096.1 or YP_026228.1

213. Pantothenate transport via diffusion (extracellular to periplasm) (PNTOtex)
   (R)-Pantothenate [extracellular space] <=> (R)-Pantothenate [periplasm]
   Genes: NP_414776.1 or NP_415449.1 or NP_415895.1 or NP_416719.1

214. Propanal transport via diffusion (extracellular to periplasm) (PPALtex)
   Propanal [extracellular space] <=> Propanal [periplasm]
   Genes: NP_414776.1 or NP_415449.1 or NP_415895.1 or NP_416719.1

215. Propionate transport via diffusion (PPAtex)
   Propionate (n-C3:0) [extracellular space] <=> Propionate (n-C3:0) [periplasm]
   Genes: NP_414776.1 or NP_415449.1 or NP_415895.1 or NP_416719.1 or NP_417096.1 or YP_026228.1

216. 3-phenylpropionate transport via diffusion (extracellular to periplasm) (PPPNtex)
   Phenylpropanoate [extracellular space] <=> Phenylpropanoate [periplasm]
   Genes: NP_414776.1 or NP_415449.1 or NP_415895.1 or NP_416719.1

217. Phosphonate transport via diffusion (extracellular to periplasm) (PPTtex)
   Phosphonate [extracellular space] <=> Phosphonate [periplasm]
   Genes: NP_414776.1 or NP_415449.1 or NP_415895.1 or NP_416719.1

218. L-Prolinylglycine transport via diffusion (extracellular to periplasm) (PROGLYtex)
   L-Prolinylglycine [extracellular space] <=> L-Prolinylglycine [periplasm]
   Genes: NP_414776.1 or NP_415449.1 or NP_415895.1 or NP_416719.1

219. L-proline transport via diffusion (extracellular to periplasm) (PROtex)
   L-Proline [extracellular space] <=> L-Proline [periplasm]
   Genes: NP_414776.1 or NP_415449.1 or NP_415895.1 or NP_416719.1

220. Psicoselysine transporter via diffusion (extracellular) (PSCLYStex)
   Psicoselysine [extracellular space] <=> Psicoselysine [periplasm]
   Genes: NP_414776.1 or NP_415449.1 or NP_415895.1 or NP_416719.1

221. Phospho-L-serine transport via diffusion (extracellular to periplasm) (PSERtex)
   O-Phospho-L-serine [extracellular space] <=> O-Phospho-L-serine [periplasm]
   Genes: NP_414776.1 or NP_415449.1 or NP_415895.1 or NP_416719.1

222. Putrescine transport via diffusion (extracellular to periplasm) (PTRCtex)
   Putrescine [extracellular space] <=> Putrescine [periplasm]
   Genes: NP_414776.1 or NP_415449.1 or NP_415895.1 or NP_416719.1

223. Pyridoxamine transport via diffusion (extracellular) (PYDAMtex)
   Pyridoxamine [extracellular space] <=> Pyridoxamine [periplasm]
   Genes: NP_414776.1 or NP_415449.1 or NP_415895.1 or NP_416719.1

224. Pyridoxine transport via diffusion (extracellular) (PYDXNtex)
   Pyridoxine [extracellular space] <=> Pyridoxine [periplasm]
   Genes: NP_414776.1 or NP_415449.1 or NP_415895.1 or NP_416719.1

225. Pyridoxal transport via diffusion (extracellular) (PYDXtex)
   Pyridoxal [extracellular space] <=> Pyridoxal [periplasm]
   Genes: NP_414776.1 or NP_415449.1 or NP_415895.1 or NP_416719.1

226. Pyruvate transport via diffusion (extracellular to periplasm) (PYRtex)
   Pyruvate [extracellular space] <=> Pyruvate [periplasm]
   Genes: NP_414776.1 or NP_415449.1 or NP_415895.1 or NP_416719.1 or NP_417096.1 or YP_026228.1

227. Quinate transport via diffusion (extracellular to periplasm) (QUIN2tex)
   Quinate [extracellular space] <=> Quinate [periplasm]
   Genes: NP_414776.1 or NP_415449.1 or NP_415895.1 or NP_416719.1

228. Ribose 5-phosphate transport via diffusion (extracellular to periplasm) (R5Ptex)
   Alpha-D-Ribose 5-phosphate [extracellular space] <=> Alpha-D-Ribose 5-phosphate [periplasm]
   Genes: NP_414776.1 or NP_415449.1 or NP_415895.1 or NP_416719.1

229. Raffinose transport transport via diffusion extracellular to periplasm (RAFFtex)
   Raffinose [extracellular space] <=> Raffinose [periplasm]
   Genes: NP_414776.1 or NP_414928.2 or NP_415449.1 or NP_415684.1 or NP_415895.1 or NP_416141.4 or NP_416719.1

230. Ribose transport via diffusion (extracellular to periplasm) (RIBtex)
   D-Ribose [extracellular space] <=> D-Ribose [periplasm]
   Genes: NP_414776.1 or NP_415449.1 or NP_415895.1 or NP_416719.1

231. L-rhamnose transport via diffusion (extracellular to periplasm) (RMNtex)
   L-Rhamnose [extracellular space] <=> L-Rhamnose [periplasm]
   Genes: NP_414776.1 or NP_415449.1 or NP_415895.1 or NP_416719.1

232. D-sorbitol transport via diffusion (extracellular to periplasm) (SBTtex)
   D-Sorbitol [extracellular space] <=> D-Sorbitol [periplasm]
   Genes: NP_414776.1 or NP_415449.1 or NP_415895.1 or NP_416719.1

233. L-serine transport via diffusion (extracellular to periplasm) (SERtex)
   L-Serine [extracellular space] <=> L-Serine [periplasm]
   Genes: NP_414776.1 or NP_415449.1 or NP_415895.1 or NP_416719.1

234. Shikimate transport via diffusion (extracellular to periplasm) (SKMtex)
   Shikimate [extracellular space] <=> Shikimate [periplasm]
   Genes: NP_414776.1 or NP_415449.1 or NP_415895.1 or NP_416719.1

235. Sulfite transport via diffusion (extracellular to periplasm) (SO3tex)
   Sulfite [extracellular space] <=> Sulfite [periplasm]
   Genes: NP_414776.1 or NP_415449.1 or NP_415895.1 or NP_416719.1 or NP_417096.1 or YP_026228.1

236. Sulfate transport via diffusion (extracellular to periplasm) (SO4tex)
   Sulfate [extracellular space] <=> Sulfate [periplasm]
   Genes: NP_414776.1 or NP_415449.1 or NP_415895.1 or NP_416719.1 or NP_417096.1 or YP_026228.1

237. Spermidine transport via diffusion (extracellular to periplasm) (SPMDtex)
   Spermidine [extracellular space] <=> Spermidine [periplasm]
   Genes: NP_414776.1 or NP_415449.1 or NP_415895.1 or NP_416719.1

238. Succinate transport via diffusion (extracellular to periplasm) (SUCCtex)
   Succinate [extracellular space] <=> Succinate [periplasm]
   Genes: NP_414776.1 or NP_415449.1 or NP_415895.1 or NP_416719.1

239. Sucrose transport transport via diffusion (extracellular to periplasm) (SUCRtex)
   Sucrose [extracellular space] <=> Sucrose [periplasm]
   Genes: NP_414776.1 or NP_415449.1 or NP_415895.1 or NP_416719.1

240. Sucrose transport via permease (SUCtpp)
   Sucrose [periplasm] => Sucrose [cytosol]
   Genes: NP_416511.4

241. Sulfoaceate transport via diffusion (extracellular to periplasm) (SULFACtex)
   Sulfoacetate [extracellular space] <=> Sulfoacetate [periplasm]
   Genes: NP_414776.1 or NP_415449.1 or NP_415895.1 or NP_416719.1 or NP_417096.1 or YP_026228.1

242. D Tagatose transport via diffusion extracellular to periplasm (TAGtex)
   D-Tagatose [extracellular space] <=> D-Tagatose [periplasm]
   Genes: NP_414776.1 or NP_414928.2 or NP_415684.1 or NP_415895.1 or NP_416719.1

243. D-tartrate transport via diffusion (extracellular to periplasm) (TARTRDtex)
   D-tartrate [extracellular space] <=> D-tartrate [periplasm]
   Genes: NP_414776.1 or NP_415449.1 or NP_415895.1 or NP_416719.1

244. Tartrate transport via diffusion (extracellular to periplasm) (TARTRtex)
   L-tartrate [extracellular space] <=> L-tartrate [periplasm]
   Genes: NP_414776.1 or NP_415449.1 or NP_415895.1 or NP_416719.1

245. Taurine transport via diffusion (extracellular to periplasm) (TAURtex)
   Taurine [extracellular space] <=> Taurine [periplasm]
   Genes: NP_414776.1 or NP_415449.1 or NP_415895.1 or NP_416719.1 or NP_417096.1 or YP_026228.1

246. Thiocyanate transport via diffusion (extracellular to periplasm) (TCYNTtex)
   Thiocyanate [extracellular space] <=> Thiocyanate [periplasm]
   Genes: NP_414776.1 or NP_415449.1 or NP_415895.1 or NP_416719.1

247. Tetrathionate transport via diffusion extracellular to periplasm (TETtex)
   Tetrathionate [extracellular space] <=> Tetrathionate [periplasm]
   Genes: NP_414776.1 or NP_414928.2 or NP_415684.1 or NP_415895.1 or NP_416719.1

248. Thymidine transport via diffusion (extracellular to periplasm) (THMDtex)
   Thymidine [extracellular space] <=> Thymidine [periplasm]
   Genes: NP_414776.1 or NP_415449.1 or NP_415895.1 or NP_416719.1

249. Thiamine transport via diffusion (extracellular to periplasm) (THMtex)
   Thiamin [extracellular space] <=> Thiamin [periplasm]
   Genes: NP_414776.1 or NP_415449.1 or NP_415895.1 or NP_416719.1

250. Phospho-L-threonine transport via diffusion (extracellular to periplasm) (THRPtex)
   L-Threonine O-3-phosphate [extracellular space] <=> L-Threonine O-3-phosphate [periplasm]
   Genes: NP_414776.1 or NP_415449.1 or NP_415895.1 or NP_416719.1

251. L-threonine transport via diffusion (extracellular to periplasm) (THRtex)
   L-Threonine [extracellular space] <=> L-Threonine [periplasm]
   Genes: NP_414776.1 or NP_415449.1 or NP_415895.1 or NP_416719.1

252. Thymine transport via diffusion (extracellular to periplasm) (THYMtex)
   Thymine [extracellular space] <=> Thymine [periplasm]
   Genes: NP_414776.1 or NP_415449.1 or NP_415895.1 or NP_416719.1

253. Trimethylamine N-oxide transport via diffusion (extracellular to periplasm) (TMAOtex)
   Trimethylamine N-oxide [extracellular space] <=> Trimethylamine N-oxide [periplasm]
   Genes: NP_414776.1 or NP_415449.1 or NP_415895.1 or NP_416719.1

254. Trimethylamine transport via diffusion (extracellular to periplasm) (TMAtex)
   Trimethylamine [extracellular space] <=> Trimethylamine [periplasm]
   Genes: NP_414776.1 or NP_415449.1 or NP_415895.1 or NP_416719.1

255. Trehalose transport via diffusion (extracellular to periplasm) (TREtex)
   Trehalose [extracellular space] <=> Trehalose [periplasm]
   Genes: NP_414776.1 or NP_415449.1 or NP_415895.1 or NP_416719.1

256. L-tryptophan transport via diffusion (extracellular to periplasm) (TRPtex)
   L-Tryptophan [extracellular space] <=> L-Tryptophan [periplasm]
   Genes: NP_414776.1 or NP_415449.1 or NP_415895.1 or NP_416719.1

257. Thiosulfate transport via diffusion (extracellular to periplasm) (TSULtex)
   Thiosulfate [extracellular space] <=> Thiosulfate [periplasm]
   Genes: NP_414776.1 or NP_415449.1 or NP_415895.1 or NP_416719.1 or NP_417096.1 or YP_026228.1

258. Tetracycline transport via diffusion (extracellular to periplasm) (TTRCYCtex)
   Tetracycline [extracellular space] <=> Tetracycline [periplasm]
   Genes: NP_414776.1 or NP_415449.1 or NP_415895.1 or NP_416719.1

259. Tyramine transport via diffusion (extracellular to periplasm) (TYMtex)
   Tyramine [extracellular space] <=> Tyramine [periplasm]
   Genes: NP_414776.1 or NP_415449.1 or NP_415895.1 or NP_416719.1

260. Phopho-L-tyrosine transport via diffusion (extracellular to periplasm) (TYRPtex)
   Phosphotyrosine [extracellular space] <=> Phosphotyrosine [periplasm]
   Genes: NP_414776.1 or NP_415449.1 or NP_415895.1 or NP_416719.1

261. L-tyrosine transport via diffusion (extracellular to periplasm) (TYRtex)
   L-Tyrosine [extracellular space] <=> L-Tyrosine [periplasm]
   Genes: NP_414776.1 or NP_415449.1 or NP_415895.1 or NP_416719.1

262. UDP-N-acetyl-D-glucosamine transport via diffusion (extracellular to periplasm) (UACGAMtex)
   UDP-N-acetyl-D-glucosamine [extracellular space] <=> UDP-N-acetyl-D-glucosamine [periplasm]
   Genes: NP_414776.1 or NP_415449.1 or NP_415895.1 or NP_416719.1

263. UDP-N-acetyl-D-galactosamine transport via diffusion (extracellular to periplasm) (UDPACGALtex)
   UDP-N-acetyl-D-galactosamine [extracellular space] <=> UDP-N-acetyl-D-galactosamine [periplasm]
   Genes: NP_414776.1 or NP_415449.1 or NP_415895.1 or NP_416719.1

264. UDPgalactose transport via diffusion (extracellular to periplasm) (UDPGALtex)
   UDPgalactose [extracellular space] <=> UDPgalactose [periplasm]
   Genes: NP_414776.1 or NP_415449.1 or NP_415895.1 or NP_416719.1

265. UDP-D-glucuronate transport via diffusion (extracellular to periplasm) (UDPGLCURtex)
   UDP-D-glucuronate [extracellular space] <=> UDP-D-glucuronate [periplasm]
   Genes: NP_414776.1 or NP_415449.1 or NP_415895.1 or NP_416719.1

266. UDPglucose transport via diffusion (extracellular to periplasm) (UDPGtex)
   UDPglucose [extracellular space] <=> UDPglucose [periplasm]
   Genes: NP_414776.1 or NP_415449.1 or NP_415895.1 or NP_416719.1

267. UMP transport via diffusion (extracellular to periplasm) (UMPtex)
   UMP [extracellular space] <=> UMP [periplasm]
   Genes: NP_414776.1 or NP_415449.1 or NP_415895.1 or NP_416719.1

268. Uracil transport via diffusion (extracellular to periplasm) (URAtex)
   Uracil [extracellular space] <=> Uracil [periplasm]
   Genes: NP_414776.1 or NP_415449.1 or NP_415895.1 or NP_416719.1

269. Urea transport via diffusion (extracellular to periplasm) (UREAtex)
   Urea [extracellular space] <=> Urea [periplasm]
   Genes: NP_414776.1 or NP_415449.1 or NP_415895.1 or NP_416719.1

270. L-valine transport via diffusion (extracellular to periplasm) (VALtex)
   L-Valine [extracellular space] <=> L-Valine [periplasm]
   Genes: NP_414776.1 or NP_415449.1 or NP_415895.1 or NP_416719.1 or NP_417096.1 or YP_026228.1

271. Xanthine transport via diffusion (extracellular to periplasm) (XANtex)
   Xanthine [extracellular space] <=> Xanthine [periplasm]
   Genes: NP_414776.1 or NP_415449.1 or NP_415895.1 or NP_416719.1

272. XMP transport via diffusion (extracellular to periplasm) (XMPtex)
   Xanthosine 5'-phosphate [extracellular space] <=> Xanthosine 5'-phosphate [periplasm]
   Genes: NP_414776.1 or NP_415449.1 or NP_415895.1 or NP_416719.1

273. Xanthosine transport via diffusion (extracellular to periplasm) (XTSNtex)
   Xanthosine [extracellular space] <=> Xanthosine [periplasm]
   Genes: NP_414776.1 or NP_415449.1 or NP_415895.1 or NP_416719.1

274. D-xylose transport via diffusion (extracellular to periplasm) (XYLtex)
   D-Xylose [extracellular space] <=> D-Xylose [periplasm]
   Genes: NP_414776.1 or NP_415449.1 or NP_415895.1 or NP_416719.1

275. L-xylulose transport via diffusion (extracellular to periplasm) (XYLUtex)
   L-Xylulose [extracellular space] <=> L-Xylulose [periplasm]
   Genes: NP_414776.1 or NP_415449.1 or NP_415895.1 or NP_416719.1

276. Zinc (Zn+2) transport via diffusion (extracellular to periplasm) (Zn2tex)
   Zinc [extracellular space] <=> Zinc [periplasm]
   Genes: NP_414776.1 or NP_415449.1 or NP_415895.1 or NP_416719.1 or NP_417096.1 or YP_026228.1